SRR9222120.asm1 (Gibbons-Lab/2021_microbiome_course_data): Membrane bioenergetics
Organism: an organism or community that the file does not name
4 reactions and 5 genes.
The model file names no subsystems; reactions are grouped by the subsystem or pathway that their identifiers have in BiGG, VMH, KEGG or MetaCyc, so a group may be only a fragment of its pathway.

- FMN C17H19N4O9P + H+ + NADPH → Flavin mononucleotide reduced C17H21N4O9P + NADP+ in the cytosol. FMN reductase  NADPH dependent, no gene assigned.
- 2 H+ [cytosol] + Menaquinol 7 [cytosol] + 0.5 O2 [cytosol] → H2O [cytosol] + 2 H+ [extracellular space] + Menaquinone 7 [cytosol]. Menaquinol oxidase  71 protons, encoded by k141_13_93 and k141_13_94.
- H+ + Menaquinone 7 + NADH → Menaquinol 7 + NAD+ in the cytosol. NADH dehydrogenase  Menaquinone 7  no proton, encoded by k141_146_43.
- 2 H+ [cytosol] + Menaquinol 7 [cytosol] + Nitrate [cytosol] → H2O [cytosol] + 2 H+ [extracellular space] + Menaquinone 7 [cytosol] + Nitrite [cytosol]. Nitrate reductase, encoded by k141_73_27 or (k141_13_84 and k141_73_27).